One subsystem of AGORA2 Erysipelotrichaceae bacterium sp 3 1 53, a genome-scale metabolic model of Erysipelotrichaceae bacterium sp 3 1 53, version 2.01: 11 reactions and 13 genes.

reaction | equation | compartment | EC | gene rule | PMID
3-deoxy-D-arabino-heptulosonate 7-phosphate synthetase | D-Erythrose 4-phosphate + H2O + Phosphoenolpyruvate => 2-Dehydro-3-deoxy-D-arabino-heptonate 7-phosphate + phosphate | cytosol | 4.1.2.15 | 658659.3.peg.1318 or 658659.3.peg.646 | -
3-dehydroquinate synthase | 2-Dehydro-3-deoxy-D-arabino-heptonate 7-phosphate => 3-Dehydroquinate + phosphate | cytosol | 4.2.3.4 | 658659.3.peg.648 | -
3-dehydroquinate dehydratase, irreversible | 3-Dehydroquinate => 3-Dehydroshikimate + H2O | cytosol | 4.2.1.10 | 658659.3.peg.1309 or 658659.3.peg.4719 | -
shikimate dehydrogenase | 3-Dehydroshikimate + H+ + NADPH <=> NADP+ + Shikimate | cytosol | 1.1.1.25 | 658659.3.peg.1314 and 658659.3.peg.1317 | -
shikimate kinase | ATP + Shikimate => ADP + H+ + Shikimate 5-phosphate | cytosol | 2.7.1.71 | 658659.3.peg.1317 | -
3-phosphoshikimate 1-carboxyvinyltransferase | Phosphoenolpyruvate + Shikimate 5-phosphate <=> 5-O-(1-Carboxyvinyl)-3-phosphoshikimate + phosphate | cytosol | 2.5.1.19 | 658659.3.peg.645 | -
chorismate synthase | 5-O-(1-Carboxyvinyl)-3-phosphoshikimate => chorismate + phosphate | cytosol | 4.2.3.5 | 658659.3.peg.647 | -
chorismate mutase | chorismate => Prephenate | cytosol | 5.4.99.5 | 658659.3.peg.649 | -
L-arogenate:2-oxoglutarate aminotransferase | L-Arogenate + Oxaloacetate <=> L-aspartate + Prephenate | cytosol | 2.6.1.57 | 658659.3.peg.651 | -
prephenate dehydratase | H+ + Prephenate => CO2 + H2O + keto-phenylpyruvate | cytosol | 4.2.1.51 | 658659.3.peg.650 | -
Phenylalanine Transaminase | 2-Oxoglutarate + L-phenylalanine <=> L-glutamate + keto-phenylpyruvate | cytosol | 2.6.1.1, 2.6.1.42, 2.6.1.5, 2.6.1.57, 2.6.1.58, 2.6.1.9 | 658659.3.287.peg | -

Genes: 658659.3.peg.649, 658659.3.peg.647, 658659.3.peg.1318, 658659.3.peg.646, 658659.3.peg.648, 658659.3.peg.1309, 658659.3.peg.4719, 658659.3.peg.651, 658659.3.287.peg, 658659.3.peg.650, 658659.3.peg.645, 658659.3.peg.1314, 658659.3.peg.1317

Subsystem: Phenylalanine metabolism